Acarbose and validamycin biosynthesis - Rhodococcus sp. RCBS9
KEGG pathway rhrc00525
Organism: Rhodococcus sp. RCBS9 (Prokaryotes > Bacteria > Actinomycetota > Rhodococcus)
The steps and any description are KEGG's general ones. This genome's genes are matched to them by orthology.
Only part of this genome's gene assignments is listed here.
Class: Metabolism > Biosynthesis of other secondary metabolites

## Reactions
  dTDP-glucose => dTDP-4-oxo-6-deoxy-D-glucose. dTDP-glucose <=> dTDP-4-oxo-6-deoxy-D-glucose + H2O (R06513, EC 4.2.1.46). Catalysed by dTDP-glucose 4,6-dehydratase: rfbB (P0M12_13380).
